Pathway: Metabolic pathways - Arthrobacter zhaoxinii (part 4 of 6)
KEGG pathway azx01100
Organism: Arthrobacter zhaoxinii (Prokaryotes > Bacteria > Actinomycetota > Arthrobacter)
Genes are placed on KEGG's reference pathway by orthology. The organism may not use every step.

Further reactions:
* 5-Aminopentanoate <=> 5-Oxopentanoate. 5-Aminopentanoate + 2-Oxoglutarate <=> 5-Oxopentanoate + L-Glutamate (R02274, EC 2.6.1.48). Catalysed by 4-aminobutyrate aminotransferase / (S)-3-amino-2-methylpropionate transaminase / 5-aminovalerate transaminase: gabT.
* 5-Oxopentanoate <=> Glutarate. 5-Oxopentanoate + NAD+ + H2O <=> Glutarate + NADH + H+ (R02401, EC 1.2.1.20). Catalysed by succinate-semialdehyde dehydrogenase / glutarate-semialdehyde dehydrogenase: N2K95_04545, N2K95_14475.
* Glutaryl-CoA <=> Crotonoyl-CoA. Glutaryl-CoA + Electron-transferring flavoprotein <=> Crotonoyl-CoA + Reduced electron-transferring flavoprotein + CO2 (R02488, EC 1.3.8.6). Catalysed by glutaryl-CoA dehydrogenase: N2K95_01810, N2K95_03520, N2K95_05260, N2K95_07830, N2K95_11355, N2K95_15830.
* L-2-Aminoadipate <=> 2-Oxoadipate. L-2-Aminoadipate + 2-Oxoglutarate <=> 2-Oxoadipate + L-Glutamate (R01939, EC 2.6.1.39). Catalysed by 2-aminoadipate transaminase: N2K95_15475.
* D-Glycerate <=> 2-Phospho-D-glycerate. D-Glycerate + ATP <=> 2-Phospho-D-glycerate + ADP (R08572, EC 2.7.1.165). Catalysed by glycerate 2-kinase: N2K95_00330, N2K95_14520.
* 2-Phosphoglycolate <=> Glycolate. 2-Phosphoglycolate + H2O <=> Glycolate + Orthophosphate (R01334, EC 3.1.3.18). Catalysed by phosphoglycolate phosphatase: N2K95_08285.
* Glycolate + Oxygen <=> Glyoxylate + Hydrogen peroxide (R00475, EC 1.1.3.15). Catalysed by glycolate dehydrogenase FAD-linked subunit: N2K95_02535, N2K95_15315.
* Glyoxylate + L-Glutamate <=> 2-Oxoglutarate + Glycine. Glycine + 2-Oxoglutarate <=> Glyoxylate + L-Glutamate (R00372, EC 2.6.1.-). Catalysed by 2-aminoadipate transaminase: N2K95_15475.
* Glyoxylate <=> Glycine. L-Alanine + Glyoxylate <=> Pyruvate + Glycine (R00369, EC 2.6.1.-). Catalysed by 2-aminoadipate transaminase: N2K95_15475.
* Malonyl-[acp] methyl ester <=> 3-Ketoglutaryl-[acp] methyl ester. Malonyl-[acp] methyl ester + Malonyl-[acyl-carrier protein] <=> 3-Ketoglutaryl-[acp] methyl ester + CO2 + Acyl-carrier protein (R10115, EC 2.3.1.179). Catalysed by 3-oxoacyl-[acyl-carrier-protein] synthase II: N2K95_01180, fabF.
* 3-Ketoglutaryl-[acp] methyl ester <=> 3-Hydroxyglutaryl-[acp] methyl ester. 3-Ketoglutaryl-[acp] methyl ester + NADPH + H+ <=> 3-Hydroxyglutaryl-[acp] methyl ester + NADP+ (R10116, EC 1.1.1.100). Catalysed by 3-oxoacyl-[acyl-carrier protein] reductase: N2K95_01170, N2K95_02720, N2K95_08480, N2K95_08570, N2K95_10240, fabG, N2K95_15095.
* Glutaryl-[acp] methyl ester <=> 3-Ketopimeloyl-[acp] methyl ester. Glutaryl-[acp] methyl ester + Malonyl-[acyl-carrier protein] <=> 3-Ketopimeloyl-[acp] methyl ester + CO2 + Acyl-carrier protein (R10119, EC 2.3.1.179). Catalysed by 3-oxoacyl-[acyl-carrier-protein] synthase II: N2K95_01180, fabF.
* 3-Ketopimeloyl-[acp] methyl ester <=> 3-Hydroxypimeloyl-[acp] methyl ester. 3-Ketopimeloyl-[acp] methyl ester + NADPH + H+ <=> 3-Hydroxypimeloyl-[acp] methyl ester + NADP+ (R10120, EC 1.1.1.100). Catalysed by 3-oxoacyl-[acyl-carrier protein] reductase: N2K95_01170, N2K95_02720, N2K95_08480, N2K95_08570, N2K95_10240, fabG, N2K95_15095.
* Riboflavin <=> FMN. ATP + Riboflavin <=> ADP + FMN (R00549, EC 2.7.1.26). Catalysed by riboflavin kinase / FMN adenylyltransferase: N2K95_05530.
* FMN <=> FAD. ATP + FMN <=> Diphosphate + FAD (R00161, EC 2.7.7.2). Catalysed by riboflavin kinase / FMN adenylyltransferase: N2K95_05530.
* Thiamin monophosphate <=> Thiamin diphosphate. ATP + Thiamin monophosphate <=> ADP + Thiamin diphosphate (R00617, EC 2.7.4.16). Catalysed by thiamine-monophosphate kinase: thiL (N2K95_10625).
* 2-Methoxy-6-all-trans-polyprenyl-1,4-benzoquinol <=> 5-Methoxy-2-methyl-3-(all-trans-polyprenyl)benzene-1,4-diol. S-Adenosyl-L-methionine + 2-Methoxy-6-all-trans-polyprenyl-1,4-benzoquinol <=> S-Adenosyl-L-homocysteine + 5-Methoxy-2-methyl-3-(all-trans-polyprenyl)benzene-1,4-diol (R09737, EC 2.1.1.201). Catalysed by demethylmenaquinone methyltransferase / 2-methoxy-6-polyprenyl-1,4-benzoquinol methylase: N2K95_13240.
* UDP-glucose <=> UDP-glucuronate. UDP-glucose + H2O + 2 NAD+ <=> UDP-glucuronate + 2 NADH + 2 H+ (R00286, EC 1.1.1.22). Catalysed by UDPglucose 6-dehydrogenase: N2K95_04760.
* D-Xylulose <=> D-Xylulose 5-phosphate. ATP + D-Xylulose <=> ADP + D-Xylulose 5-phosphate (R01639, EC 2.7.1.17). Catalysed by xylulokinase: N2K95_03675.
* N1-(5-Phospho-alpha-D-ribosyl)-5,6-dimethylbenzimidazole <=> alpha-Ribazole. N1-(5-Phospho-alpha-D-ribosyl)-5,6-dimethylbenzimidazole + H2O <=> alpha-Ribazole + Orthophosphate (R04594, EC 3.1.3.73). Catalysed by ribonuclease H / adenosylcobalamin/alpha-ribazole phosphatase: N2K95_10120.
* trans-Cinnamate <=> cis-3-(3-Carboxyethenyl)-3,5-cyclohexadiene-1,2-diol. trans-Cinnamate + Oxygen + NADH + H+ <=> cis-3-(3-Carboxyethenyl)-3,5-cyclohexadiene-1,2-diol + NAD+ (R06783, EC 1.14.12.19). Catalysed by 3-phenylpropionate/trans-cinnamate dioxygenase ferredoxin reductase component: N2K95_14170; 3-phenylpropionate/trans-cinnamate dioxygenase ferredoxin component: N2K95_14175.
* 4-Methylbenzyl alcohol <=> p-Tolualdehyde. 4-Methylbenzyl alcohol + NAD+ <=> p-Tolualdehyde + NADH + H+ (R05282, EC 1.1.1.90). Catalysed by aryl-alcohol dehydrogenase: N2K95_00930.
* 2-Methylbenzyl alcohol <=> 2-Methylbenzaldehyde. 2-Methylbenzyl alcohol + NAD+ <=> 2-Methylbenzaldehyde + NADH + H+ (R05348, EC 1.1.1.90). Catalysed by aryl-alcohol dehydrogenase: N2K95_00930.
* 3-Methylbenzyl alcohol <=> 3-Methylbenzaldehyde. 3-Methylbenzyl alcohol + NAD+ <=> 3-Methylbenzaldehyde + NADH + H+ (R05347, EC 1.1.1.90). Catalysed by aryl-alcohol dehydrogenase: N2K95_00930.
* L-Tryptophan <=> L-Formylkynurenine. L-Tryptophan + Oxygen <=> L-Formylkynurenine (R00678, EC 1.13.11.11). Catalysed by tryptophan 2,3-dioxygenase: N2K95_13975.
* 3-Hydroxy-L-kynurenine <=> 3-Hydroxyanthranilate. 3-Hydroxy-L-kynurenine + H2O <=> 3-Hydroxyanthranilate + L-Alanine (R02668, EC 3.7.1.3). Catalysed by kynureninase: N2K95_08580.
* Nicotinate D-ribonucleotide <=> Deamino-NAD+. ATP + Nicotinate D-ribonucleotide <=> Diphosphate + Deamino-NAD+ (R03005, EC 2.7.7.1, 2.7.7.18). Catalysed by nicotinate-nucleotide adenylyltransferase: nadD (N2K95_09830); HTH-type transcriptional regulator, transcriptional repressor of NAD biosynthesis genes: N2K95_09795.
* Deamino-NAD+ <=> NAD+. ATP + Deamino-NAD+ + Ammonia <=> AMP + Diphosphate + NAD+ (R00189, EC 6.3.1.5). Catalysed by NAD+ synthase: nadE (N2K95_00825).
* L-Galactose <=> L-Galactono-1,4-lactone. L-Galactose + NAD+ <=> L-Galactono-1,4-lactone + NADH + H+ (R07675, EC 1.1.1.122). Catalysed by D-threo-aldose 1-dehydrogenase: N2K95_05895.
* Oxaloacetate <=> L-Aspartate. L-Aspartate + 2-Oxoglutarate <=> Oxaloacetate + L-Glutamate (R00355, EC 2.6.1.1). Catalysed by aspartate aminotransferase: N2K95_12825.
* Pyruvate <=> L-Alanine. L-Alanine + 2-Oxoglutarate <=> Pyruvate + L-Glutamate (R00258, EC 2.6.1.2). Catalysed by alanine-synthesizing transaminase: N2K95_12255.
* (6Z,9Z,12Z,15Z,18Z,21Z)-Tetracosahexaenoyl-CoA => (2E,6Z,9Z,12Z,15Z,18Z,21Z)-Tetracosaheptaenoyl-CoA. (6Z,9Z,12Z,15Z,18Z,21Z)-Tetracosahexaenoyl-CoA + Oxygen <=> (2E,6Z,9Z,12Z,15Z,18Z,21Z)-Tetracosaheptaenoyl-CoA + Hydrogen peroxide (R07934, EC 1.3.3.6). Catalysed by acyl-CoA oxidase: N2K95_08555.
* (6Z,9Z,12Z,15Z,18Z)-Tetracosapentaenoyl-CoA => (2E,6Z,9Z,12Z,15Z,18Z)-Tetracosahexaenoyl-CoA. (6Z,9Z,12Z,15Z,18Z)-Tetracosapentaenoyl-CoA + Oxygen <=> (2E,6Z,9Z,12Z,15Z,18Z)-Tetracosahexaenoyl-CoA + Hydrogen peroxide (R07950, EC 1.3.3.6). Catalysed by acyl-CoA oxidase: N2K95_08555.
* N-Acetyl-L-citrulline <=> L-Citrulline. N-Acetyl-L-citrulline + H2O <=> Acetate + L-Citrulline (R09107, EC 3.5.1.16). Catalysed by acetylornithine deacetylase: argE.
* Anthraniloyl-CoA <=> 2-Methylquinolin-4-ol. Anthraniloyl-CoA + 2 Malonyl-CoA <=> 2-Methylquinolin-4-ol + 3 CO2 + 3 CoA (R12049, EC 2.3.1.-). Catalysed by acyl carrier protein: N2K95_10200.
* Indoleglycerol phosphate <=> Indole. Indoleglycerol phosphate <=> Indole + D-Glyceraldehyde 3-phosphate (R02340, EC 4.2.1.20). Catalysed by tryptophan synthase alpha chain: trpA; tryptophan synthase beta chain: trpB.
* D-4'-Phosphopantothenate <=> (R)-4'-Phosphopantothenoyl-L-cysteine. CTP + D-4'-Phosphopantothenate + L-Cysteine <=> CMP + Diphosphate + (R)-4'-Phosphopantothenoyl-L-cysteine (R04231, EC 6.3.2.5). Catalysed by phosphopantothenoylcysteine decarboxylase / phosphopantothenate---cysteine ligase: coaBC (N2K95_09140).
* (R)-4'-Phosphopantothenoyl-L-cysteine <=> Pantetheine 4'-phosphate. (R)-4'-Phosphopantothenoyl-L-cysteine <=> Pantetheine 4'-phosphate + CO2 (R03269, EC 4.1.1.36). Catalysed by phosphopantothenoylcysteine decarboxylase / phosphopantothenate---cysteine ligase: coaBC.
* Pantetheine 4'-phosphate <=> Dephospho-CoA. ATP + Pantetheine 4'-phosphate <=> Diphosphate + Dephospho-CoA (R03035, EC 2.7.7.3). Catalysed by pantetheine-phosphate adenylyltransferase: coaD (N2K95_10450).
* Acetate <=> Acetyl-CoA. ATP + Acetate + CoA <=> AMP + Diphosphate + Acetyl-CoA (R00235, EC 6.2.1.1). Catalysed by acetyl-CoA synthetase: acs (N2K95_13705), N2K95_14400.
* L-Gulonate <=> L-Gulono-1,4-lactone. L-Gulono-1,4-lactone + H2O <=> L-Gulonate (R02933, EC 3.1.1.17). Catalysed by gluconolactonase: N2K95_14510.
* 2-Amino-3-carboxymuconate semialdehyde <=> 2-Aminomuconate semialdehyde. 2-Amino-3-carboxymuconate semialdehyde <=> 2-Aminomuconate semialdehyde + CO2 (R04323, EC 4.1.1.45). Catalysed by aminocarboxymuconate-semialdehyde decarboxylase: N2K95_14810.
* 5,10-Methylenetetrahydrofolate <=> 5-Methyltetrahydrofolate. 5-Methyltetrahydrofolate + NAD+ <=> 5,10-Methylenetetrahydrofolate + NADH + H+ (R07168, EC 1.5.1.54). Catalysed by methylenetetrahydrofolate reductase (NADH): N2K95_03810.
* 2-Oxo-3-hydroxy-4-phosphobutanoate <=> O-Phospho-4-hydroxy-L-threonine. O-Phospho-4-hydroxy-L-threonine + 2-Oxoglutarate <=> 2-Oxo-3-hydroxy-4-phosphobutanoate + L-Glutamate (R05085, EC 2.6.1.52). Catalysed by phosphoserine aminotransferase: serC.
* Pyridoxine phosphate <=> Pyridoxal phosphate. Pyridoxine phosphate + Oxygen <=> Hydrogen peroxide + Pyridoxal phosphate (R00278, EC 1.4.3.5). Catalysed by pyridoxamine 5'-phosphate oxidase: N2K95_05880.
* Thiamin monophosphate <=> Thiamine. Thiamin monophosphate + H2O <=> Thiamine + Orthophosphate (R02135, EC 3.1.3.100). Catalysed by ribosome biogenesis GTPase / thiamine phosphate phosphatase: N2K95_11380.
* 2-trans,6-trans-Farnesal <=> Farnesoic acid. 2-trans,6-trans-Farnesal + NAD+ + H2O <=> Farnesoic acid + NADH + H+ (R08146, EC 1.2.1.3). Catalysed by aldehyde dehydrogenase (NAD+): N2K95_00345.
* 3-Ureidopropionate <=> beta-Alanine. 3-Ureidopropionate + H2O <=> beta-Alanine + CO2 + Ammonia (R00905, EC 3.5.1.6). Catalysed by beta-ureidopropionase / N-carbamoyl-L-amino-acid hydrolase: N2K95_05095.
* (R)-3-Ureidoisobutyrate <=> (R)-3-Amino-2-methylpropanoate. (R)-3-Ureidoisobutyrate + H2O <=> (R)-3-Amino-2-methylpropanoate + CO2 + Ammonia (R04666, EC 3.5.1.6). Catalysed by beta-ureidopropionase / N-carbamoyl-L-amino-acid hydrolase: N2K95_05095.
* L-Threonine <=> 2-Oxobutanoate. L-Threonine <=> 2-Oxobutanoate + Ammonia (R00996, EC 4.3.1.19). Catalysed by threonine dehydratase: ilvA (N2K95_04355).
* Ammonia <=> L-Glutamine. ATP + L-Glutamate + Ammonia <=> ADP + Orthophosphate + L-Glutamine (R00253, EC 6.3.1.2). Catalysed by glutamine synthetase: N2K95_06330, glnA (N2K95_06385).
* Very-long-chain acyl-CoA <=> Very-long-chain alpha-carboxyacyl-CoA. ATP + Very-long-chain acyl-CoA + HCO3- <=> ADP + Orthophosphate + Very-long-chain alpha-carboxyacyl-CoA (R13256, EC 6.4.1.-). Catalysed by acetyl-CoA/propionyl-CoA/long-chain acyl-CoA carboxylase, biotin carboxylase, biotin carboxyl carrier protein: N2K95_03225, N2K95_04905; propionyl-CoA/long-chain acyl-CoA carboxylase carboxyl transferase subunit: N2K95_04935; acyl-CoA carboxylase epsilon subunit: N2K95_04930.
* L-Arginine <=> L-Ornithine + Urea. L-Arginine + H2O <=> L-Ornithine + Urea (R00551, EC 3.5.3.1). Catalysed by arginase: N2K95_08025.
* Propanoyl-CoA <=> Propenoyl-CoA. Propanoyl-CoA + Oxygen <=> Propenoyl-CoA + Hydrogen peroxide (R12356, EC 1.3.3.6). Catalysed by acyl-CoA oxidase: N2K95_08555.
* 3-Oxopropanoate <=> Acetyl-CoA. 3-Oxopropanoate + CoA + NAD+ <=> Acetyl-CoA + CO2 + NADH + H+ (R00705, EC 1.2.1.18, 1.2.1.27). Catalysed by malonate-semialdehyde dehydrogenase (acetylating) / methylmalonate-semialdehyde dehydrogenase: N2K95_11330.
* 3-Oxopropanoate <=> Acetyl-CoA. 3-Oxopropanoate + CoA + NADP+ <=> Acetyl-CoA + CO2 + NADPH + H+ (R00706, EC 1.2.1.18). Catalysed by malonate-semialdehyde dehydrogenase (acetylating) / methylmalonate-semialdehyde dehydrogenase: N2K95_11330.
* O-Phospho-L-homoserine <=> L-Threonine. O-Phospho-L-homoserine + H2O <=> L-Threonine + Orthophosphate (R01466, EC 4.2.3.1). Catalysed by threonine synthase: thrC (N2K95_11145).
* Pantothenate <=> D-4'-Phosphopantothenate. ATP + Pantothenate <=> ADP + D-4'-Phosphopantothenate (R03018, EC 2.7.1.33). Catalysed by type I pantothenate kinase: coaA (N2K95_12495).
* 2-Hydroxy-5-carboxymethylmuconate semialdehyde <=> 5-Carboxymethyl-2-hydroxymuconate. 2-Hydroxy-5-carboxymethylmuconate semialdehyde + NAD+ + H2O <=> 5-Carboxymethyl-2-hydroxymuconate + NADH + H+ (R04418, EC 1.2.1.60). Catalysed by 5-carboxymethyl-2-hydroxymuconic-semialdehyde dehydrogenase: hpaE (N2K95_14890).
* Cyclohexane-1-carboxylate <=> Cyclohexane-1-carbonyl-CoA. Cyclohexane-1-carboxylate + CoA + ATP <=> Cyclohexane-1-carbonyl-CoA + AMP + Diphosphate (R05620, EC 6.2.1.-). Catalysed by cyclohexanecarboxylate-CoA ligase: aroA (N2K95_12680).
* L-Ribulose 5-phosphate <=> D-Xylulose 5-phosphate (R05850, EC 5.1.3.4). Catalysed by L-ribulose-5-phosphate 4-epimerase: N2K95_16010.
* L-Serine <=> Pyruvate. L-Serine <=> Pyruvate + Ammonia (R00220, EC 4.3.1.17, 4.3.1.19). Catalysed by L-serine dehydratase: N2K95_15355; threonine dehydratase: ilvA.
* 3-Aminopropanal <=> beta-Alanine. 3-Aminopropanal + NAD+ + H2O <=> beta-Alanine + NADH + H+ (R00904, EC 1.2.1.3). Catalysed by aldehyde dehydrogenase (NAD+): N2K95_00345.
* L-Aspartate <=> (2S)-2-Nitrobutanedioate. L-Aspartate + 3 NADPH + 3 H+ + 3 Oxygen <=> (2S)-2-Nitrobutanedioate + 3 NADP+ + 4 H2O (R12907, EC 1.14.13.248). Catalysed by L-aspartate N-monooxygenase (nitrosuccinate-forming): N2K95_02095.
* L-Glutamate + L-Cysteine <=> gamma-L-Glutamyl-L-cysteine. ATP + L-Glutamate + L-Cysteine <=> ADP + Orthophosphate + gamma-L-Glutamyl-L-cysteine (R00894, EC 6.3.2.2). Catalysed by glutamate---cysteine ligase / carboxylate-amine ligase: N2K95_11395, N2K95_12425.
* 1D-myo-Inositol 3-phosphate <=> myo-Inositol. 1D-myo-Inositol 3-phosphate + H2O <=> myo-Inositol + Orthophosphate (R01187, EC 3.1.3.25). Catalysed by myo-inositol-1(or 4)-monophosphatase: N2K95_05010.
* N4-Acetylaminobutanal <=> 4-Acetamidobutanoate. N4-Acetylaminobutanal + NAD+ + H2O <=> 4-Acetamidobutanoate + NADH + H+ (R05050, EC 1.2.1.3). Catalysed by aldehyde dehydrogenase (NAD+): N2K95_00345.
* 2-Oxo-2,3-dihydrofuran-5-acetate <=> 3-Oxoadipate. 2-Oxo-2,3-dihydrofuran-5-acetate + H2O <=> 3-Oxoadipate (R02991, EC 3.1.1.24). Catalysed by 3-oxoadipate enol-lactonase: N2K95_12740.
* 1-Acyl-sn-glycerol 3-phosphate <=> Phosphatidate. Phosphatidate + CoA <=> 1-Acyl-sn-glycerol 3-phosphate + Acyl-CoA (R02241, EC 2.3.1.51). Catalysed by 1-acyl-sn-glycerol-3-phosphate acyltransferase: N2K95_08290.
* 2,5-Dioxopentanoate <=> 2-Oxoglutarate. 2,5-Dioxopentanoate + NADP+ + H2O <=> 2-Oxoglutarate + NADPH + H+ (R00264, EC 1.2.1.3). Catalysed by aldehyde dehydrogenase (NAD+): N2K95_00345.
* (S)-1-Pyrroline-5-carboxylate <=> L-Proline. L-Proline + NAD+ <=> (S)-1-Pyrroline-5-carboxylate + NADH + H+ (R01248, EC 1.5.1.2). Catalysed by pyrroline-5-carboxylate reductase: proC.
* Benzyl alcohol <=> Benzaldehyde. Benzyl alcohol + NAD+ <=> Benzaldehyde + NADH + H+ (R01763, EC 1.1.1.90). Catalysed by aryl-alcohol dehydrogenase: N2K95_00930.
* Phosphatidate <=> CDP-diacylglycerol. CTP + Phosphatidate <=> Diphosphate + CDP-diacylglycerol (R01799, EC 2.7.7.41). Catalysed by phosphatidate cytidylyltransferase: N2K95_05290.
* L-Arogenate <=> L-Phenylalanine. L-Arogenate <=> L-Phenylalanine + H2O + CO2 (R00691, EC 4.2.1.51). Catalysed by prephenate dehydratase: pheA.
* D-Arginine <=> 5-Guanidino-2-oxopentanoate. D-Arginine + Acceptor + H2O <=> 5-Guanidino-2-oxopentanoate + Ammonia + Reduced acceptor (R11018, EC 1.4.99.6). Catalysed by D-arginine dehydrogenase: N2K95_05065.
* UDP-alpha-D-galactose <=> UDP-alpha-D-galactofuranose (R00505, EC 5.4.99.9). Catalysed by UDP-galactopyranose mutase: glf (N2K95_11580).
* Hexadecanoic acid <=> Palmitoyl-CoA. ATP + Hexadecanoic acid + CoA <=> AMP + Palmitoyl-CoA + Diphosphate (R01280, EC 6.2.1.3). Catalysed by long-chain-fatty-acid---CoA ligase: N2K95_02990, N2K95_04530, N2K95_06130, N2K95_14420, N2K95_15695.
* D-Ribose 5-phosphate <=> 5-Phospho-alpha-D-ribose 1-diphosphate. ATP + D-Ribose 5-phosphate <=> AMP + 5-Phospho-alpha-D-ribose 1-diphosphate (R01049, EC 2.7.6.1). Catalysed by ribose-phosphate pyrophosphokinase: N2K95_04620, N2K95_09710.
* 2-Oxoadipate <=> Glutaryl-CoA. 2-Oxoadipate + CoA + NAD+ <=> Glutaryl-CoA + CO2 + NADH + H+ (R01933, EC 1.2.1.-). Catalysed by dihydrolipoyl dehydrogenase: lpdA.
* 3-Dehydroshikimate <=> 3,4-Dihydroxybenzoate. 3-Dehydroshikimate <=> 3,4-Dihydroxybenzoate + H2O (R01627, EC 4.2.1.118). Catalysed by 3-dehydroshikimate dehydratase: N2K95_08100.
* Malonyl-[acyl-carrier protein] + Hexadecanoyl-[acp] <=> 3-Oxostearoyl-[acp]. Hexadecanoyl-[acp] + Malonyl-[acyl-carrier protein] <=> 3-Oxostearoyl-[acp] + Acyl-carrier protein + CO2 (R07762, EC 2.3.1.179). Catalysed by 3-oxoacyl-[acyl-carrier-protein] synthase II: N2K95_01180, fabF.
* 3-Oxostearoyl-[acp] <=> (3R)-3-Hydroxyoctadecanoyl-[acyl-carrier protein]. 3-Oxostearoyl-[acp] + NADPH + H+ <=> (3R)-3-Hydroxyoctadecanoyl-[acyl-carrier protein] + NADP+ (R07763, EC 1.1.1.100). Catalysed by 3-oxoacyl-[acyl-carrier protein] reductase: N2K95_01170, N2K95_02720, N2K95_08480, N2K95_08570, N2K95_10240, fabG, N2K95_15095.
* Octanoic acid <=> [Lipoyl-carrier protein E2]-N6-octanoyl-L-lysine. ATP + Octanoic acid + Lipoyl-carrier protein E2 <=> [Lipoyl-carrier protein E2]-N6-octanoyl-L-lysine + AMP + Diphosphate (R12429, EC 6.3.1.20). Catalysed by lipoate---protein ligase: N2K95_08515.
* Retinol <=> Retinal. Retinol + NAD+ <=> Retinal + NADH + H+ (R02124, EC 1.1.1.1). Catalysed by alcohol dehydrogenase, propanol-preferring: N2K95_02100, N2K95_14215.
* CoA <=> Acyl-carrier protein. CoA + Apo-[acyl-carrier protein] <=> Adenosine 3',5'-bisphosphate + Acyl-carrier protein (R01625, EC 2.7.8.7). Catalysed by holo-[acyl-carrier protein] synthase: N2K95_12485.
* Acetoacetyl-CoA <=> Acetoacetate. Succinyl-CoA + Acetoacetate <=> Succinate + Acetoacetyl-CoA (R00410, EC 2.8.3.5). Catalysed by 3-oxoacid CoA-transferase subunit A: N2K95_05380; 3-oxoacid CoA-transferase subunit B: N2K95_05385.
* Acetoacetyl-CoA <=> (S)-3-Hydroxybutanoyl-CoA. (S)-3-Hydroxybutanoyl-CoA + NADP+ <=> Acetoacetyl-CoA + NADPH + H+ (R01976, EC 1.1.1.157). Catalysed by 3-hydroxybutyryl-CoA dehydrogenase: N2K95_03650, N2K95_15880.
* 3-Oxopropanoate <=> beta-Alanine. beta-Alanine + 2-Oxoglutarate <=> 3-Oxopropanoate + L-Glutamate (R00908, EC 2.6.1.19). Catalysed by 4-aminobutyrate aminotransferase / (S)-3-amino-2-methylpropionate transaminase / 5-aminovalerate transaminase: gabT.
* Propanoyl-CoA <=> Propanoyl phosphate. Propanoyl-CoA + Orthophosphate <=> Propanoyl phosphate + CoA (R00921, EC 2.3.1.8). Catalysed by phosphate acetyltransferase: pta.
* Propanoyl-CoA <=> 2-Methylacetoacetyl-CoA. Propanoyl-CoA + Acetyl-CoA <=> CoA + 2-Methylacetoacetyl-CoA (R00927, EC 2.3.1.16). Catalysed by acetyl-CoA acyltransferase: N2K95_06920, N2K95_06710.
* Propanoyl-CoA <=> Enzyme N6-(S-propyldihydrolipoyl)lysine. Propanoyl-CoA + Enzyme N6-(dihydrolipoyl)lysine <=> CoA + Enzyme N6-(S-propyldihydrolipoyl)lysine (R10998, EC 2.3.1.168). Catalysed by 2-oxoisovalerate dehydrogenase E2 component (dihydrolipoyl transacylase): N2K95_05345, N2K95_13305, N2K95_15480.
* L-Glutamate <=> L-Glutamine. L-Glutamine + H2O <=> L-Glutamate + Ammonia (R00256, EC 3.5.1.2, 6.3.5.5). Catalysed by glutaminase: glsA (N2K95_03880), glsA (N2K95_08110); carbamoyl-phosphate synthase large subunit: carB; carbamoyl-phosphate synthase small subunit: carA; phosphoribosylformylglycinamidine synthase subunit PurQ / glutaminase: purQ.
* L-Glutamate <=> D-Glutamate (R00260, EC 5.1.1.3). Catalysed by glutamate racemase: murI (N2K95_10955).
* 2-Oxoglutarate <=> L-Glutamate. 2 L-Glutamate + NADP+ <=> L-Glutamine + 2-Oxoglutarate + NADPH + H+ (R00114, EC 1.4.1.13). Catalysed by glutamate synthase (NADPH) large chain: gltB; glutamate synthase (NADPH) small chain: N2K95_07585.
* L-Glutamate <=> (S)-1-Pyrroline-5-carboxylate. (S)-1-Pyrroline-5-carboxylate + NAD+ + 2 H2O <=> L-Glutamate + NADH + H+ (R00707, EC 1.2.1.88). Catalysed by RHH-type transcriptional regulator, proline utilization regulon repressor / proline dehydrogenase / delta 1-pyrroline-5-carboxylate dehydrogenase: N2K95_14405.
* 2-Oxoglutarate <=> L-Glutamate. L-Glutamate + NAD+ + H2O <=> 2-Oxoglutarate + Ammonia + NADH + H+ (R00243, EC 1.4.1.2). Catalysed by glutamate dehydrogenase: N2K95_11610.
* (4R)-4-Hydroxy-2-oxoglutarate <=> L-erythro-4-Hydroxyglutamate. L-erythro-4-Hydroxyglutamate + 2-Oxoglutarate <=> (4R)-4-Hydroxy-2-oxoglutarate + L-Glutamate (R05052, EC 2.6.1.1). Catalysed by aspartate aminotransferase: N2K95_12825.
* L-erythro-4-Hydroxyglutamate <=> L-1-Pyrroline-3-hydroxy-5-carboxylate. L-1-Pyrroline-3-hydroxy-5-carboxylate + NAD+ + 2 H2O <=> L-erythro-4-Hydroxyglutamate + NADH + H+ (R04444, EC 1.2.1.88). Catalysed by RHH-type transcriptional regulator, proline utilization regulon repressor / proline dehydrogenase / delta 1-pyrroline-5-carboxylate dehydrogenase: N2K95_14405.
* L-erythro-4-Hydroxyglutamate <=> L-1-Pyrroline-3-hydroxy-5-carboxylate. L-1-Pyrroline-3-hydroxy-5-carboxylate + NADP+ + 2 H2O <=> L-erythro-4-Hydroxyglutamate + NADPH + H+ (R04445, EC 1.2.1.88). Catalysed by RHH-type transcriptional regulator, proline utilization regulon repressor / proline dehydrogenase / delta 1-pyrroline-5-carboxylate dehydrogenase: N2K95_14405.
* L-erythro-4-Hydroxyglutamate <=> L-4-Hydroxyglutamate semialdehyde. L-erythro-4-Hydroxyglutamate + NADH + H+ <=> L-4-Hydroxyglutamate semialdehyde + NAD+ + H2O (R05051, EC 1.2.1.88). Catalysed by RHH-type transcriptional regulator, proline utilization regulon repressor / proline dehydrogenase / delta 1-pyrroline-5-carboxylate dehydrogenase: N2K95_14405.
* Glyoxylate <=> Glycolate. Glycolate + Acceptor <=> Glyoxylate + Reduced acceptor (R00476, EC 1.1.99.14). Catalysed by glycolate dehydrogenase FAD-linked subunit: N2K95_02535, N2K95_15315.
* Pyridoxine <=> Pyridoxine phosphate. ATP + Pyridoxine <=> ADP + Pyridoxine phosphate (R01909, EC 2.7.1.35). Catalysed by pyridoxine kinase: thiD (N2K95_01750).
* Glycine <=> L-Threonine. L-Threonine <=> Glycine + Acetaldehyde (R00751, EC 4.1.2.48). Catalysed by threonine aldolase: N2K95_06815.
* (S)-Lactate <=> Acetate. (S)-Lactate + Oxygen <=> Acetate + CO2 + H2O (R00319, EC 1.13.12.4). Catalysed by lactate 2-monooxygenase: N2K95_15590.
* Acetate <=> Acetyl adenylate. ATP + Acetate <=> Diphosphate + Acetyl adenylate (R00316, EC 6.2.1.1). Catalysed by acetyl-CoA synthetase: acs, N2K95_14400.
* Acetyl adenylate <=> Acetyl-CoA. Acetyl adenylate + CoA <=> AMP + Acetyl-CoA (R00236, EC 6.2.1.1). Catalysed by acetyl-CoA synthetase: acs, N2K95_14400.
* Acetaldehyde <=> Acetate. Acetaldehyde + NAD+ + H2O <=> Acetate + NADH + H+ (R00710, EC 1.2.1.3). Catalysed by aldehyde dehydrogenase (NAD+): N2K95_00345.
* Acetyl phosphate <=> Acetate. Acetyl phosphate + H2O <=> Acetate + Orthophosphate (R00317, EC 3.6.1.7). Catalysed by acylphosphatase: N2K95_05075.
* Pyruvate <=> Acetyl-CoA. Pyruvate + CoA + NAD+ <=> Acetyl-CoA + CO2 + NADH + H+ (R00209, EC 1.2.1.104). Catalysed by pyruvate dehydrogenase E1 component: aceE (N2K95_10180); dihydrolipoyl dehydrogenase: lpdA; pyruvate dehydrogenase E2 component (dihydrolipoyllysine-residue acetyltransferase): sucB (N2K95_06490).
* Pyruvate <=> (S)-Lactate. (S)-Lactate + NAD+ <=> Pyruvate + NADH + H+ (R00703, EC 1.1.1.27). Catalysed by L-lactate dehydrogenase: N2K95_03835.
* Pyruvate <=> L-Cysteine. L-Cysteine + H2O <=> Hydrogen sulfide + Pyruvate + Ammonia (R00782, EC 4.4.1.13, 4.4.1.28). Catalysed by cysteine-S-conjugate beta-lyase: N2K95_12410; L-cysteine desulfidase: N2K95_02635.
* L-Cystine <=> Thiocysteine. L-Cystine + H2O <=> Pyruvate + Ammonia + Thiocysteine (R02408, EC 4.4.1.13). Catalysed by cysteine-S-conjugate beta-lyase: N2K95_12410.
* L-Cysteate <=> 3-Sulfopyruvate. L-Cysteate + 2-Oxoglutarate <=> 3-Sulfopyruvate + L-Glutamate (R02433, EC 2.6.1.1). Catalysed by aspartate aminotransferase: N2K95_12825.
* D-Alanine <=> D-Alanyl-D-alanine. ATP + 2 D-Alanine <=> ADP + Orthophosphate + D-Alanyl-D-alanine (R01150, EC 6.3.2.4). Catalysed by D-alanine-D-alanine ligase: N2K95_10585.
* Pyruvate <=> Mercaptopyruvate. Mercaptopyruvate + Thioredoxin <=> Hydrogen sulfide + Pyruvate + Thioredoxin disulfide (R03105, EC 2.8.1.2). Catalysed by thiosulfate/3-mercaptopyruvate sulfurtransferase: N2K95_07030, N2K95_11260.
* Pyruvate <=> Acetate. Pyruvate + Ubiquinone + H2O <=> Acetate + Ubiquinol + CO2 (R03145, EC 1.2.5.1). Catalysed by pyruvate dehydrogenase (quinone): poxB (N2K95_01270), N2K95_14450.
* 3-Sulfinylpyruvate <=> 3-Sulfino-L-alanine. 3-Sulfino-L-alanine + 2-Oxoglutarate <=> 3-Sulfinylpyruvate + L-Glutamate (R02619, EC 2.6.1.1). Catalysed by aspartate aminotransferase: N2K95_12825.
* L-Cysteine + [Enzyme]-cysteine <=> [Enzyme]-S-sulfanylcysteine. [Enzyme]-cysteine + L-Cysteine <=> [Enzyme]-S-sulfanylcysteine + L-Alanine (R07460, EC 2.8.1.7). Catalysed by cysteine desulfurase: N2K95_11725.
* 3-Sulfino-L-alanine <=> Hypotaurine. 3-Sulfino-L-alanine <=> Hypotaurine + CO2 (R02466, EC 4.1.1.15). Catalysed by glutamate decarboxylase: N2K95_08120.
* Taurine <=> L-Cysteate. L-Cysteate <=> Taurine + CO2 (R01682, EC 4.1.1.15). Catalysed by glutamate decarboxylase: N2K95_08120.
* Mercaptopyruvate <=> L-Cysteine. L-Cysteine + 2-Oxoglutarate <=> Mercaptopyruvate + Glutamate (R00896, EC 2.6.1.1). Catalysed by aspartate aminotransferase: N2K95_12825.
* Phosphoenolpyruvate <=> Pyruvate. Nucleoside triphosphate + Pyruvate <=> NDP + Phosphoenolpyruvate (R02320, EC 2.7.1.40). Catalysed by pyruvate kinase: pyk.
* 2-Oxoglutarate <=> Succinyl-CoA. 2-Oxoglutarate + CoA + NAD+ <=> Succinyl-CoA + CO2 + NADH + H+ (R08549, EC 1.2.1.105). Catalysed by dihydrolipoyl dehydrogenase: lpdA; multifunctional 2-oxoglutarate metabolism enzyme: N2K95_11300.
* D-Glutamate <=> D-Glutamine. D-Glutamine + H2O <=> D-Glutamate + Ammonia (R01579, EC 3.5.1.2). Catalysed by glutaminase: glsA; phosphoribosylformylglycinamidine synthase subunit PurQ / glutaminase: purQ.
* Succinate semialdehyde <=> 2,4-Dihydroxyhept-2-enedioate. Succinate semialdehyde + Pyruvate <=> 2,4-Dihydroxyhept-2-enedioate (R01647, EC 4.1.2.52). Catalysed by 4-hydroxy-2-oxoheptanedioate aldolase: N2K95_14875.
* 2-Hydroxy-6-oxoocta-2,4,7-trienoate <=> 3-Vinylcatechol. 3-Vinylcatechol + Oxygen <=> 2-Hydroxy-6-oxoocta-2,4,7-trienoate (R05404, EC 1.13.11.2). Catalysed by catechol 2,3-dioxygenase: N2K95_10305.
* 2-Methylpropanoyl-CoA <=> 2-Methylprop-2-enoyl-CoA. 2-Methylpropanoyl-CoA + Acceptor <=> 2-Methylprop-2-enoyl-CoA + Reduced acceptor (R02661, EC 1.3.8.5, 1.3.8.7). Catalysed by acyl-CoA dehydrogenase: N2K95_14205; short-chain 2-methylacyl-CoA dehydrogenase: N2K95_05375.
* 2-Methylprop-2-enoyl-CoA <=> (S)-3-Hydroxyisobutyryl-CoA. 2-Methylprop-2-enoyl-CoA + H2O <=> (S)-3-Hydroxyisobutyryl-CoA (R04224, EC 4.2.1.17). Catalysed by enoyl-CoA hydratase: N2K95_11345.
* (S)-3-Hydroxyisobutyrate <=> (S)-Methylmalonate semialdehyde. (S)-3-Hydroxyisobutyrate + NAD+ <=> (S)-Methylmalonate semialdehyde + NADH + H+ (R05066, EC 1.1.1.31). Catalysed by 3-hydroxyisobutyrate dehydrogenase: mmsB (N2K95_11340).
* (S)-Methylmalonate semialdehyde <=> Propanoyl-CoA. (S)-Methylmalonate semialdehyde + CoA + NAD+ <=> Propanoyl-CoA + CO2 + NADH + H+ (R00935, EC 1.2.1.27). Catalysed by malonate-semialdehyde dehydrogenase (acetylating) / methylmalonate-semialdehyde dehydrogenase: N2K95_11330.
* (S)-Methylmalonate semialdehyde <=> Methylmalonate. (S)-Methylmalonate semialdehyde + NAD+ + H2O <=> Methylmalonate + NADH + H+ (R03869, EC 1.2.1.3). Catalysed by aldehyde dehydrogenase (NAD+): N2K95_00345.
* (S)-Methylmalonate semialdehyde <=> L-3-Aminoisobutanoate. L-3-Aminoisobutanoate + 2-Oxoglutarate <=> (S)-Methylmalonate semialdehyde + L-Glutamate (R04188, EC 2.6.1.22). Catalysed by 4-aminobutyrate aminotransferase / (S)-3-amino-2-methylpropionate transaminase / 5-aminovalerate transaminase: gabT.
* 2-Methylpropanoyl-CoA <=> [Dihydrolipoyllysine-residue (2-methylpropanoyl)transferase] S-(2-methylpropanoyl)dihydrolipoyllysine. 2-Methylpropanoyl-CoA + Enzyme N6-(dihydrolipoyl)lysine <=> CoA + [Dihydrolipoyllysine-residue (2-methylpropanoyl)transferase] S-(2-methylpropanoyl)dihydrolipoyllysine (R02662, EC 2.3.1.168). Catalysed by 2-oxoisovalerate dehydrogenase E2 component (dihydrolipoyl transacylase): N2K95_05345, N2K95_13305, N2K95_15480.
* 2-Phenylacetamide <=> Phenylacetic acid. 2-Phenylacetamide + H2O <=> Phenylacetic acid + Ammonia (R02540, EC 3.5.1.4). Catalysed by amidase: N2K95_00370.
* Maleylpyruvate <=> 3-Fumarylpyruvate (R03868, EC 5.2.1.4). Catalysed by maleylpyruvate isomerase: N2K95_01610.
* (S)-4-Hydroxymandelate <=> 4-Hydroxyphenylglyoxylate. (S)-4-Hydroxymandelate + Oxygen <=> 4-Hydroxyphenylglyoxylate + Hydrogen peroxide (R06633, EC 1.1.3.46). Catalysed by 4-hydroxymandelate oxidase: N2K95_07325.
* Mandelonitrile <=> Prunasin. Prunasin + H2O <=> Mandelonitrile + D-Glucose (R02558, EC 3.2.1.21). Catalysed by beta-glucosidase: N2K95_08185.
* Prunasin <=> Amygdalin. Prunasin + D-Glucose <=> Amygdalin + H2O (R02985, EC 3.2.1.21). Catalysed by beta-glucosidase: N2K95_08185.
* Quercetin <=> Isoquercitrin. Isoquercitrin + H2O <=> Quercetin + beta-D-Glucose (R13065, EC 3.2.1.21). Catalysed by beta-glucosidase: N2K95_08185.
* Ferulate <=> Feruloyl-CoA. Ferulate + CoA + ATP <=> Feruloyl-CoA + Products of ATP breakdown (R05744, EC 6.2.1.34). Catalysed by trans-feruloyl-CoA synthase: N2K95_14370.
* Itaconate <=> Itaconyl-CoA. ATP + Itaconate + CoA <=> ADP + Orthophosphate + Itaconyl-CoA (R02404, EC 6.2.1.5). Catalysed by succinyl-CoA synthetase alpha subunit: sucD; succinyl-CoA synthetase beta subunit: sucC.
* D-Fructose 6-phosphate <=> D-Fructose 1,6-bisphosphate. Diphosphate + D-Fructose 6-phosphate <=> Orthophosphate + D-Fructose 1,6-bisphosphate (R00764, EC 2.7.1.90). Catalysed by ATP-dependent phosphofructokinase / diphosphate-dependent phosphofructokinase: N2K95_12855.
* D-Ribulose 5-phosphate <=> D-Ribulose. ATP + D-Ribulose <=> ADP + D-Ribulose 5-phosphate (R01526, EC 2.7.1.16). Catalysed by L-ribulokinase: araB (N2K95_16015).
* GTP <=> Guanosine 3'-diphosphate 5'-triphosphate. ATP + GTP <=> AMP + Guanosine 3'-diphosphate 5'-triphosphate (R00429, EC 2.7.6.5). Catalysed by GTP diphosphokinase / guanosine-3',5'-bis(diphosphate) 3'-diphosphatase: N2K95_09315.
* Guanosine 3'-diphosphate 5'-triphosphate <=> Guanosine 3',5'-bis(diphosphate). Guanosine 3'-diphosphate 5'-triphosphate + H2O <=> Guanosine 3',5'-bis(diphosphate) + Orthophosphate (R03409, EC 3.6.1.11, 3.6.1.40). Catalysed by exopolyphosphatase / guanosine-5'-triphosphate,3'-diphosphate pyrophosphatase: N2K95_04285, N2K95_13605.
